Oxidoreduction of electron transfer metabolites in an organism or community that the file does not name
Subsystem of SRR9222191.asm1 (Gibbons-Lab/2021_microbiome_course_data), a genome-scale metabolic model of an organism or community that the file does not name. It holds 4 reactions and 6 genes.
The model file names no subsystems; reactions are grouped by the subsystem or pathway that their identifiers have in BiGG, VMH, KEGG or MetaCyc, so a group may be only a fragment of its pathway.

- Carbon monoxide + Oxidized ferredoxin + H2O → CO2 + Reduced ferredoxin + 2 H+ in the cytosol. CO2FO, encoded by k79_11_49.
- Oxidized ferredoxin + Hydrogen → Reduced ferredoxin + 2 H+ in the cytosol. FNRR3, encoded by k79_13_11 or k79_47_70.
- 4.5 H+ [cytosol] + NADH [cytosol] + Ubiquinone-8 [cytosol] → 3.5 H+ [extracellular space] + NAD+ [cytosol] + Ubiquinol-8 [cytosol]. NADH dehydrogenase (ubiquinone-8 & 3.5 protons) (EC 1.6.5.3), encoded by k79_13_10 and k79_13_11 and k79_13_2.
- H+ + NADPH + Succinyl-CoA ⇌ CoA + NADP+ + Succinic semialdehyde in the cytosol. Succinyl-coA reductase (NADPH) (EC 1.2.1.76), encoded by k79_59_78.